iECO111_1330 (pascalaldo/bigg_models_data): Alternate Carbon Metabolism
Organism: an organism or community that the file does not name
190 reactions and 174 genes.
The model file names no subsystems; reactions are grouped by the subsystem or pathway that their identifiers have in BiGG, VMH, KEGG or MetaCyc, so a group may be only a fragment of its pathway.

1. 3-hydroxycinnamate hydroxylase, EC 1.14.13.127
   3-hydroxycinnamic acid + H+ + NADH + O2 → 2,3-dihydroxicinnamic acid + H2O + NAD+  (cytosol)
   Genes: ECO111_0383

2. 2,3-dihydroxycinnamate 1,2-dioxygenase, EC 1.13.11.16
   2,3-dihydroxicinnamic acid + O2 → H+ + 2-hydroxy-6-ketononatrienedioate  (cytosol)
   Genes: ECO111_0384

3. 2-hydroxy-6-ketononotrienedioate hydrolase, EC 3.7.1.14
   H2O + 2-hydroxy-6-ketononatrienedioate → Fumarate + H+ + 2-Oxopent-4-enoate  (cytosol)
   Genes: ECO111_0385

4. 2-oxopent-4-enoate hydratase, EC 4.2.1.80
   H2O + 2-Oxopent-4-enoate → 4-Hydroxy-2-oxopentanoate  (cytosol)
   Genes: ECO111_0386

5. 4-hydroxy-2-oxopentanoate aldolase, EC 4.1.2, 4.1.2.n4, 4.1.3.39
   4-Hydroxy-2-oxopentanoate → Acetaldehyde + Pyruvate  (cytosol)
   Genes: ECO111_0388

6. aldehyde dehydrogenase (acetaldehyde, NAD), EC 1.2.1.3, 1.2.1.5
   Acetaldehyde + H2O + NAD+ → Acetate + 2 H+ + NADH  (cytosol)
   Genes: ECO111_1683

7. aldehyde dehydrogenase (acetaldehyde, NADP), EC 1.2.1.-, 1.2.1.4, 1.2.1.5
   Acetaldehyde + H2O + NADP+ → Acetate + 2 H+ + NADPH  (cytosol)
   Genes: ECO111_4408

8. 2-dehydro-3-deoxy-6-phosphogalactonate aldolase, EC 4.1.2.21, 4.1.2.55
   2-Dehydro-3-deoxy-D-galactonate 6-phosphate ⇌ Glyceraldehyde 3-phosphate + Pyruvate  (cytosol)
   Genes: ECO111_4520

9. Tagatose-bisphosphate aldolase, EC 4.1.2.40
   D-Tagatose 1,6-biphosphate ⇌ Dihydroxyacetone phosphate + Glyceraldehyde 3-phosphate  (cytosol)
   Genes: (ECO111_3954 and ECO111_3961) or (ECO111_2811 and ECO111_2812)

10. L-fuculose 1-phosphate aldolase, EC 4.1.2.17
   L-Fuculose 1-phosphate ⇌ Dihydroxyacetone phosphate + L-Lactaldehyde  (cytosol)
   Genes: ECO111_3458 or ECO111_3525

11. glycerol-3-phosphate dehydrogenase (NADP), EC 1.1.1.94
   Glycerol 3-phosphate + NADP+ ⇌ Dihydroxyacetone phosphate + H+ + NADPH  (cytosol)
   Genes: ECO111_4433

12. Rhamnulose-1-phosphate aldolase, EC 4.1.2.19
   L-Rhamnulose 1-phosphate ⇌ Dihydroxyacetone phosphate + L-Lactaldehyde  (cytosol)
   Genes: ECO111_4726

13. lactaldehyde dehydrogenase, EC 1.2.1.22
   H2O + L-Lactaldehyde + NAD+ → 2 H+ + L-Lactate + NADH  (cytosol)
   Genes: aldA

14. lacaldehyde reductase (S-propane-1,2-diol forming), EC 1.1.1.77
   H+ + L-Lactaldehyde + NADH ⇌ (S)-Propane-1,2-diol + NAD+  (cytosol)
   Genes: ECO111_3524

15. methylisocitrate lyase, EC 4.1.3.30
   methylisocitrate ⇌ Pyruvate + Succinate  (cytosol)
   Genes: ECO111_0369

16. Propanoyl-CoA: succinate CoA-transferase, EC 2.8.3.1
   Propanoyl-CoA + Succinate → Propionate (n-C3:0) + Succinyl-CoA  (cytosol)
   Genes: ECO111_3656

17. acetate-CoA ligase (ADP-forming), EC 6.2.1.13
   ATP + CoA + Propionate (n-C3:0) → ADP + Phosphate + Propanoyl-CoA  (cytosol)
   Genes: ECO111_4945

18. 2-methylcitrate synthase, EC 2.3.3.5
   H2O + Oxaloacetate + Propanoyl-CoA → 2-Methylcitrate + CoA + H+  (cytosol)
   Genes: ECO111_0370

19. 2-methylcitrate dehydratase, EC 4.2.1.79
   2-Methylcitrate → cis-2-Methylaconitate + H2O  (cytosol)
   Genes: ECO111_0371

20. 2-methylisocitrate dehydratase, EC 4.2.1.99
   cis-2-Methylaconitate + H2O ⇌ methylisocitrate  (cytosol)
   Genes: ECO111_0119

21. Phosphate acetyltransferase, EC 2.3.1.222, 2.3.1.8
   Phosphate + Propanoyl-CoA → CoA + Propanoyl phosphate  (cytosol)
   Genes: ECO111_3045

22. Propionate kinase, EC 2.7.2.15
   ADP + Propanoyl phosphate ⇌ ATP + Propionate (n-C3:0)  (cytosol)
   Genes: ECO111_3939

23. Methylmalonyl-CoA mutase
   Succinyl-CoA → (S)-Methylmalonyl-CoA  (cytosol)
   Genes: ECO111_3653

24. Methylmalonyl-CoA decarboxylase, EC 4.1.1.41, 4.1.1.9
   H+ + (S)-Methylmalonyl-CoA → CO2 + Propanoyl-CoA  (cytosol)
   Genes: ECO111_3655

25. Methylmalonyl CoA mutase, EC 5.4.99.2
   Succinyl-CoA → R Methylmalonyl CoA  (cytosol)
   Genes: ECO111_3653

26. 3-(3-hydroxy-phenyl)propionate hydroxylase, EC 1.14.13.127
   3-(3-hydroxy-phenyl)propionate + H+ + NADH + O2 → 3-(2,3-Dihydroxyphenyl)propanoate + H2O + NAD+  (cytosol)
   Genes: ECO111_0383

27. 2,3-dihydroxypheylpropionate 1,2-dioxygenase, EC 1.13.11.16
   3-(2,3-Dihydroxyphenyl)propanoate + O2 → H+ + 2-Hydroxy-6-oxonona-2,4-diene-1,9-dioate  (cytosol)
   Genes: ECO111_0384

28. 2-hydroxy-6-ketonona-2,4-dienedioic acid hydrolase, EC 3.7.1.14
   H2O + 2-Hydroxy-6-oxonona-2,4-diene-1,9-dioate → H+ + 2-Oxopent-4-enoate + Succinate  (cytosol)
   Genes: ECO111_0385

29. arabinose-5-phosphate isomerase, EC 5.3.1.13
   D-Ribulose 5-phosphate ⇌ D-Arabinose 5-phosphate  (cytosol)
   Genes: ECO111_4022 or ECO111_3426

30. alpha-amylase
   1,4-alpha-D-glucan → Maltohexaose  (cytosol)
   Genes: ECO111_2509

31. Amylomaltase (maltohexaose), EC 2.4.1.25
   Maltose + Maltohexaose → D-Glucose + Maltoheptaose  (cytosol)
   Genes: ECO111_4225

32. D-glucose O-acetyltransferase, EC 2.3.1.79
   Acetyl-CoA + D-Glucose ⇌ 6-Acetyl-D-glucose + CoA  (cytosol)
   Genes: ECO111_0491

33. xylose isomerase, EC 5.3.1.5
   D-Glucose ⇌ D-Fructose  (cytosol)
   Genes: ECO111_4385

34. hexokinase (D-fructose:ATP), EC 2.7.1.1, 2.7.1.4
   ATP + D-Fructose → ADP + D-Fructose 6-phosphate + H+  (cytosol)
   Genes: ECO111_0424

35. D-fructose 6-phosphate phosphatase
   D-Fructose 6-phosphate + H2O → D-Fructose + Phosphate  (cytosol)
   Genes: ECO111_0890

36. mannitol-1-phosphate 5-dehydrogenase, EC 1.1.1.17
   D-Mannitol 1-phosphate + NAD+ ⇌ D-Fructose 6-phosphate + H+ + NADH  (cytosol)
   Genes: ECO111_4421

37. mannose-6-phosphate isomerase, EC 5.3.1.8
   D-Mannose 6-phosphate ⇌ D-Fructose 6-phosphate  (cytosol)
   Genes: ECO111_2082

38. sorbitol-6-phosphate dehydrogenase, EC 1.1.1.140
   NAD+ + D-Sorbitol 6-phosphate ⇌ D-Fructose 6-phosphate + H+ + NADH  (cytosol)
   Genes: ECO111_3423

39. Maltodextrin phosphorylase (maltoheptaose), EC 2.4.1.1
   Maltoheptaose + Phosphate ⇌ D-Glucose 1-phosphate + Maltohexaose  (cytosol)
   Genes: ECO111_4226

40. Maltodextrin phosphorylase (maltopentaose), EC 2.4.1.1
   Maltopentaose + Phosphate ⇌ D-Glucose 1-phosphate + Maltotetraose  (cytosol)
   Genes: ECO111_4226

41. Maltodextrin phosphorylase (maltohexaose), EC 2.4.1.1
   Maltohexaose + Phosphate ⇌ D-Glucose 1-phosphate + Maltopentaose  (cytosol)
   Genes: ECO111_4226

42. phosphoglucomutase, EC 5.4.2.2, 5.4.2.5, 5.4.2.8
   D-Glucose 1-phosphate ⇌ D-Glucose 6-phosphate  (cytosol)
   Genes: ECO111_3413 or ECO111_0708

43. Fructoselysine phosphate deglycase
   fructoselysine Phosphate + H2O ⇌ D-Glucose 6-phosphate + L-Lysine  (cytosol)
   Genes: ECO111_4181

44. alpha,alpha-trehalose-phosphate synthase (UDP-forming), EC 2.4.1.15
   D-Glucose 6-phosphate + UDPglucose → H+ + alpha,alpha'-Trehalose 6-phosphate + UDP  (cytosol)
   Genes: ECO111_2480

45. trehalose-6-phosphate hydrolase, EC 3.2.1.122, 3.2.1.93
   H2O + alpha,alpha'-Trehalose 6-phosphate → D-Glucose 6-phosphate + D-Glucose  (cytosol)
   Genes: ECO111_5124

46. trehalose-phosphatase, EC 3.1.3.12
   H2O + alpha,alpha'-Trehalose 6-phosphate → Phosphate + Trehalose  (cytosol)
   Genes: ECO111_2481

47. alpha,alpha-trehalase, EC 3.2.1.28
   H2O + Trehalose → 2 D-Glucose  (cytosol)
   Genes: ECO111_4333

48. UDPglucose--hexose-1-phosphate uridylyltransferase, EC 2.7.7.12
   alpha-D-Galactose 1-phosphate + UDPglucose ⇌ D-Glucose 1-phosphate + UDPgalactose  (cytosol)
   Genes: ECO111_0768

49. UDPglucose 4-epimerase, EC 5.1.3.2
   UDPglucose ⇌ UDPgalactose  (cytosol)
   Genes: ECO111_0769

50. Amylomaltase (maltopentaose), EC 2.4.1.25
   Maltose + Maltopentaose → D-Glucose + Maltohexaose  (cytosol)
   Genes: ECO111_4225

51. Amylomaltase (maltotetraose), EC 2.4.1.25
   Maltose + Maltotetraose → D-Glucose + Maltopentaose  (cytosol)
   Genes: ECO111_4225

52. alpha-amylase (periplasm)
   1,4-alpha-D-glucan → Maltohexaose  (periplasm)
   Genes: ECO111_4391

53. Arbutin 6-phosphate glucohydrolase, EC 3.2.1.86
   Arbutin 6-phosphate + H2O → D-Glucose 6-phosphate + Hydroquinone  (cytosol)
   Genes: ECO111_3639

54. N-acetylmuramate 6-phosphate hydrolase, EC 4.2.1.126
   N-acetylmuramate 6-phosphate + H2O → N-Acetyl-D-glucosamine 6-phosphate + D-Lactate  (cytosol)
   Genes: ECO111_3157

55. N-acetylglucosamine-6-phosphate deacetylase, EC 3.5.1.25
   N-Acetyl-D-glucosamine 6-phosphate + H2O → Acetate + D-Glucosamine 6-phosphate  (cytosol)
   Genes: ECO111_0696

56. glucosamine-6-phosphate deaminase, EC 3.5.99.6
   D-Glucosamine 6-phosphate + H2O → D-Fructose 6-phosphate + Ammonium  (cytosol)
   Genes: ECO111_0697

57. N-acetylmannosamine 6-phosphate epimerase, EC 5.1.3.9
   N-Acetyl-D-mannosamine 6-phosphate ⇌ N-Acetyl-D-glucosamine 6-phosphate  (cytosol)
   Genes: ECO111_4043

58. N-Acetylneuraminate lyase, EC 4.1.3.3
   N-Acetylneuraminate → N-Acetyl-D-mannosamine + Pyruvate  (cytosol)
   Genes: ECO111_4045

59. N-acetyl-D-mannosamine kinase, EC 2.7.1.60
   N-Acetyl-D-mannosamine + ATP → N-Acetyl-D-mannosamine 6-phosphate + ADP + H+  (cytosol)
   Genes: ECO111_4042

60. adenosine hydrolase, EC 3.2.2.1, 3.2.2.7, 3.2.2.8
   Adenosine + H2O → Adenine + D-Ribose  (cytosol)
   Genes: ECO111_0030

61. ribokinase, EC 2.7.1.15
   ATP + D-Ribose → ADP + H+ + alpha-D-Ribose 5-phosphate  (cytosol)
   Genes: ECO111_4586

62. phosphopentomutase, EC 5.4.2, 5.4.2.2, 5.4.2.7
   alpha-D-Ribose 1-phosphate ⇌ alpha-D-Ribose 5-phosphate  (cytosol)
   Genes: ECO111_4189 or ECO111_5243

63. ribose 5-phosphate phosphatase
   H2O + alpha-D-Ribose 5-phosphate → Phosphate + D-Ribose  (cytosol)
   Genes: ECO111_0890

64. alcohol dehydrogenase (glycerol), EC 1.1.1.21, 1.1.1.72
   D-Glyceraldehyde + H+ + NADH ⇌ Glycerol + NAD+  (cytosol)
   Genes: ECO111_0392

65. Glycerol dehydrogenase, EC 1.1.1.6
   Glycerol + NAD+ → Dihydroxyacetone + H+ + NADH  (cytosol)
   Genes: ECO111_4771

66. Dihydroxyacetone phosphotransferase, EC 2.7.1.121
   Dihydroxyacetone + Phosphoenolpyruvate → Dihydroxyacetone phosphate + Pyruvate  (cytosol)
   Genes: ECO111_1529 and ECO111_1528 and ECO111_1527 and ECO111_3145 and ECO111_3146

67. glycerol kinase, EC 2.7.1.30
   ATP + Glycerol → ADP + Glycerol 3-phosphate + H+  (cytosol)
   Genes: ECO111_4749

68. glycerol-3-phosphatase, EC 3.1.3.2, 3.1.3.21
   Glycerol 3-phosphate + H2O → Glycerol + Phosphate  (cytosol)
   Genes: ECO111_0890

69. aldehyde dehydrogenase (phenylacetaldehyde, NAD), EC 1.2.1.39, 1.2.1.5
   H2O + NAD+ + Phenylacetaldehyde ⇌ 2 H+ + NADH + Phenylacetic acid  (cytosol)
   Genes: feaB

70. phenylacetate-CoA ligase, EC 6.2.1.30
   ATP + CoA + Phenylacetic acid → AMP + Phenylacetyl-CoA + Diphosphate  (cytosol)
   Genes: ECO111_1792

71. ring 1,2-phenylacetyl-CoA epoxidase (NADPH)
   H+ + NADPH + O2 + Phenylacetyl-CoA → H2O + NADP+ + Ring 1,2-epoxyphenylacetyl-CoA  (cytosol)
   Genes: ECO111_1782 and ECO111_1783 and ECO111_1784 and ECO111_1785 and ECO111_1786

72. ring 1,2-epoxyphenylacetyl-CoA isomerase (oxepin-CoA forming)
   Ring 1,2-epoxyphenylacetyl-CoA ⇌ 2-oxepin-2(3H)-ylideneacetyl-CoA  (cytosol)
   Genes: ECO111_1788

73. oxepin-CoA hydrolase/ 3-oxo-5,6-dehydrosuberyl-CoA semialdehyde dehydrogenase (NADP+)
   2-oxepin-2(3H)-ylideneacetyl-CoA + 2 H2O + NADP+ → 3-oxo-5,6-dehydrosuberyl-CoA + 2 H+ + NADPH  (cytosol)
   Genes: ECO111_1781

74. 3-oxo-5,6-dehydrosuberyl-CoA thiolase, EC 2.3.1.223
   3-oxo-5,6-dehydrosuberyl-CoA + CoA → 2,3-dehydroadipyl-CoA + Acetyl-CoA  (cytosol)
   Genes: ECO111_1788 and ECO111_1791

75. 2,3-dehydroadipyl-CoA hydratase, EC 4.2.1.17
   2,3-dehydroadipyl-CoA + H2O ⇌ (3S)-3-Hydroxyadipyl-CoA  (cytosol)
   Genes: ECO111_1787

76. 3-hydroxyadipyl-CoA dehydrogenase (NAD+), EC 1.1.1.157, 1.1.1.35
   (3S)-3-Hydroxyadipyl-CoA + NAD+ ⇌ H+ + NADH + 3-Oxoadipyl-CoA  (cytosol)
   Genes: ECO111_1789

77. maltose O-acetyltransferase, EC 2.3.1.79
   Acetyl-CoA + Maltose ⇌ Acetyl-maltose + CoA  (cytosol)
   Genes: ECO111_0491

78. aldehyde dehydrogenase (propanal, NADP)
   H2O + NADP+ + Propanal → 2 H+ + NADPH + Propionate (n-C3:0)  (cytosol)
   Genes: ECO111_4408

79. aldehyde dehydrogenase (butanal, NAD)
   Butanal + H2O + NAD+ → Butyrate (n-C4:0) + 2 H+ + NADH  (cytosol)

80. allantoate amidohydrolase, EC 3.5.3.9
   Allantoate + 2 H2O + 2 H+ → CO2 + 2 Ammonium + (-)-Ureidoglycolate  (cytosol)
   Genes: ECO111_0548

81. ureidoglycolate dehydrogenase, EC 1.1.1.154, 1.1.1.350
   NAD+ + (-)-Ureidoglycolate → H+ + NADH + Oxalureate  (cytosol)
   Genes: ECO111_0549

82. altronate hydrolase, EC 4.2.1.7
   D-Altronate → 2-Dehydro-3-deoxy-D-gluconate + H2O  (cytosol)
   Genes: ECO111_3913

83. 2-dehydro-3-deoxygluconokinase, EC 2.7.1.178, 2.7.1.45
   2-Dehydro-3-deoxy-D-gluconate + ATP → 2-Dehydro-3-deoxy-D-gluconate 6-phosphate + ADP + H+  (cytosol)
   Genes: ECO111_4340

84. Amylomaltase (maltotriose), EC 2.4.1.25
   Maltose + Maltotriose → D-Glucose + Maltotetraose  (cytosol)
   Genes: ECO111_4225

85. L-arabinose isomerase, EC 5.3.1.4, 5.3.1.5
   L-Arabinose ⇌ L-Ribulose  (cytosol)
   Genes: ECO111_0064

86. L-ribulokinase (L-ribulose), EC 2.7.1.16
   ATP + L-Ribulose → ADP + H+ + L-Ribulose 5-phosphate  (cytosol)
   Genes: ECO111_0065

87. L-ribulose-phosphate 4-epimerase, EC 5.1.3.4
   L-Ribulose 5-phosphate ⇌ D-Xylulose 5-phosphate  (cytosol)
   Genes: ECO111_5016 or ECO111_4403 or ECO111_0063

88. L-ascorbate 6-phosphate lactonase, EC 3.1.1, 3.1.1.-
   L-ascorbate-6-phosphate + H2O → 3-keto-L-gulonate-6-phosphate + H+  (cytosol)
   Genes: ECO111_5022

89. 3-keto-L-gulonate 6-phosphate decarboxylase, EC 4.1.1.85
   3-keto-L-gulonate-6-phosphate + H+ → CO2 + L-Xylulose 5-phosphate  (cytosol)
   Genes: ECO111_5018 or ECO111_4401

90. L-xylulose 5-phosphate 3-epimerase, EC 5.-.-.-, 5.1.3.22
   L-Xylulose 5-phosphate → L-Ribulose 5-phosphate  (cytosol)
   Genes: ECO111_5017

91. Cinnamate dioxygenase, EC 1.14.12.19
   trans-Cinnamate + H+ + NADH + O2 → cis-3-(3-carboxyethenyl)-3,5-cyclohexadiene-1,2-diol + NAD+  (cytosol)
   Genes: ECO111_3262 and ECO111_3263 and ECO111_3264 and ECO111_3266

92. 2,3-dihydroxycinnamate dehydrogenase, EC 1.3.1.87
   cis-3-(3-carboxyethenyl)-3,5-cyclohexadiene-1,2-diol + NAD+ → 2,3-dihydroxicinnamic acid + H+ + NADH  (cytosol)
   Genes: ECO111_3265

93. Cytidine hydrolase, EC 3.2.2.3, 3.2.2.8
   Cytidine + H2O → Cytosine + D-Ribose  (cytosol)
   Genes: ECO111_2880 or ECO111_0681 or ECO111_0030

94. 2,3-diaminopropionate amonnia lyase, EC 4.3.1.15
   2,3-diaminopropionate + H2O → 2 Ammonium + Pyruvate  (cytosol)
   Genes: ECO111_3609

95. diacetylchitobiose-6-phosphate hydrolase
   diacetylchitobiose-6-phosphate + H2O → N-Acetyl-D-glucosamine 6-phosphate + N-Acetyl-D-glucosamine  (cytosol)
   Genes: ECO111_2245

96. dihydropteridine reductase, EC 1.5.1.34
   6,7-Dihydropteridine + 3 H+ + NADPH → NADP+ + 5,6,7,8-tetrahydropteridine  (cytosol)
   Genes: ECO111_0605 Closed in the default model.

97. dihydropteridine reductase (NADH), EC 1.5.1.34
   6,7-Dihydropteridine + 3 H+ + NADH → NAD+ + 5,6,7,8-tetrahydropteridine  (cytosol)
   Genes: ECO111_0605 Closed in the default model.

98. 2,5-diketo-D-gluconate reductase
   2,5-diketo-D-gluconate + H+ + NADPH → 2-Dehydro-L-gulonate + NADP+  (cytosol)
   Genes: ECO111_0204 or ECO111_3839

99. 2-Dehydro-L-gulonate reductase to gluconate (NADH)
   2-Dehydro-L-gulonate + H+ + NADH → D-Gluconate + NAD+  (cytosol)
   Genes: ECO111_4373

100. gluconokinase, EC 2.7.1.12
   ATP + D-Gluconate → 6-Phospho-D-gluconate + ADP + H+  (cytosol)
   Genes: ECO111_4247

101. 2-Dehydro-L-gulonate reductase to gluconate (NADPH)
   2-Dehydro-L-gulonate + H+ + NADPH → D-Gluconate + NADP+  (cytosol)
   Genes: ECO111_4373

102. 2-dehydro-L-gulonate reductase (NADH)
   2-Dehydro-L-gulonate + H+ + NADH → L-Idonate + NAD+  (cytosol)
   Genes: ECO111_4373

103. 2-dehydro-L-gulonate reductase (NADPH)
   2-Dehydro-L-gulonate + H+ + NADPH → L-Idonate + NADP+  (cytosol)
   Genes: ECO111_4373

104. 2,5-diketo-D-gluconate reductase (NADH)
   2,5-diketo-D-gluconate + H+ + NADH → 5-Dehydro-D-gluconate + NAD+  (cytosol)
   Genes: ECO111_4373

105. 2,5-diketo-D-gluconate reductase (NADPH), EC 1.1.1, 1.1.1.215
   2,5-diketo-D-gluconate + H+ + NADPH → 5-Dehydro-D-gluconate + NADP+  (cytosol)
   Genes: ECO111_4373

106. 2,3 dioxo-L-gulonate reductase, EC 1.1.1.130
   2,3-Dioxo-L-gulonate + H+ + NADH → 3-Dehydro-L-gulonate + NAD+  (cytosol)
   Genes: ECO111_4395

107. 3-keto-L-gulonate kinase, EC 2.7.1.53
   3-Dehydro-L-gulonate + ATP → 3-keto-L-gulonate-6-phosphate + ADP + H+  (cytosol)
   Genes: ECO111_4400

108. D(-)-tartrate dehydratase, EC 4.2.1.81
   D-tartrate → H2O + Oxaloacetate  (cytosol)
   Genes: ECO111_2081

109. L-fucose isomerase, EC 5.3.1.3
   L-Fucose ⇌ L-fuculose  (cytosol)
   Genes: ECO111_3527

110. L-fuculokinase, EC 2.7.1.51
   ATP + L-fuculose → ADP + L-Fuculose 1-phosphate + H+  (cytosol)
   Genes: ECO111_3528

111. fructose-1-phosphate kinase, EC 2.7.1.56
   ATP + D-Fructose 1-phosphate → ADP + D-Fructose 1,6-bisphosphate + H+  (cytosol)
   Genes: ECO111_2886

112. fructoselysine 3-epimerase
   psicoselysine ⇌ fructoselysine  (cytosol)
   Genes: ECO111_4182

113. Fructoselysine Kinase
   ATP + fructoselysine → ADP + fructoselysine Phosphate + H+  (cytosol)
   Genes: ECO111_4183

114. glycerol-2-phosphate phosphatase, EC 3.1.3.19
   Glycerol 2-phosphate + H2O → Glycerol + Phosphate  (cytosol)
   Genes: ECO111_3257

115. glycerol 2-phosphate phosphatase (periplasmic), EC 3.1.3.19
   Glycerol 2-phosphate + H2O → Glycerol + Phosphate  (periplasm)
   Genes: ECO111_4930

116. galactarate dehydratase, EC 4.2.1.42
   D-Galactarate → 5-Dehydro-4-deoxy-D-glucarate + H2O  (cytosol)
   Genes: ECO111_3950

117. 5-dehydro-4-deoxyglucarate aldolase, EC 4.1.2.20
   5-Dehydro-4-deoxy-D-glucarate → 2-Hydroxy-3-oxopropanoate + Pyruvate  (cytosol)
   Genes: ECO111_3948

118. hydroxypyruvate isomerase, EC 5.3.1.22
   Hydroxypyruvate ⇌ 2-Hydroxy-3-oxopropanoate  (cytosol)
   Genes: ECO111_0541

119. tartronate semialdehyde reductase, EC 1.1.1, 1.1.1.60
   2-Hydroxy-3-oxopropanoate + H+ + NADH ⇌ (R)-Glycerate + NAD+  (cytosol)
   Genes: ECO111_0542 or ECO111_3947

120. L-galactonate oxidoreductase, EC 1.1.1.
   L-Galactonate + NAD+ → H+ + NADH + D-Tagaturonate  (cytosol)
   Genes: ECO111_5219

121. glucuronate isomerase (D-galacturonate), EC 5.3.1.12
   D-Galacturonate ⇌ D-Tagaturonate  (cytosol)
   Genes: ECO111_3914

122. tagaturonate reductase, EC 1.1.1.58
   D-Altronate + NAD+ ⇌ H+ + NADH + D-Tagaturonate  (cytosol)
   Genes: ECO111_1917

123. galactonate dehydratase, EC 4.2.1.140, 4.2.1.6
   D-Galactonate → 2-Dehydro-3-deoxy-D-galactonate + H2O  (cytosol)
   Genes: ECO111_4519

124. 2-dehydro-3-deoxygalactonokinase, EC 2.7.1.178, 2.7.1.58
   2-Dehydro-3-deoxy-D-galactonate + ATP → 2-Dehydro-3-deoxy-D-galactonate 6-phosphate + ADP + H+  (cytosol)
   Genes: ECO111_4521

125. aldose-1-epimerase, EC 5.1.3.3
   beta D-Galactose → D-Galactose  (periplasm)
   Genes: ECO111_0766

126. a-galactosidase (melibiose), EC 3.2.1.22
   H2O + Melibiose → D-Galactose + D-Glucose  (cytosol)
   Genes: ECO111_4989

127. galactokinase, EC 2.7.1.6
   ATP + D-Galactose ⇌ ADP + alpha-D-Galactose 1-phosphate + H+  (cytosol)
   Genes: ECO111_0767

128. glucarate dehydratase, EC 4.2.1.40
   D-Glucarate → 5-Dehydro-4-deoxy-D-glucarate + H2O  (cytosol)
   Genes: ECO111_3513 or ECO111_3512

129. Galactitol-1-phosphate dehydrogenase, EC 1.1.1.251, 1.1.1.
   Galactitol 1-phosphate + NAD+ ⇌ H+ + NADH + D-Tagatose 6-phosphate  (cytosol)
   Genes: ECO111_2807

130. Phosphofructokinase, EC 2.7.1.11, 2.7.1.144, 2.7.1.56
   ATP + D-Tagatose 6-phosphate → ADP + H+ + D-Tagatose 1,6-biphosphate  (cytosol)
   Genes: ECO111_4739

131. glucuronate isomerase (D-glucuronate), EC 5.3.1.12
   D-Glucuronate ⇌ D-Fructuronate  (cytosol)
   Genes: ECO111_3914

132. Mannonate oxidoreductase, EC 1.1.1.57
   D-Mannonate + NAD+ ⇌ D-Fructuronate + H+ + NADH  (cytosol)
   Genes: ECO111_5179

133. Hydroxypyruvate reductase (NADH), EC 1.1.1.26, 1.1.1.29, 1.1.1.81
   H+ + Hydroxypyruvate + NADH → (R)-Glycerate + NAD+  (cytosol)
   Genes: ECO111_1310 or ECO111_4373

134. Hydroxypyruvate reductase (NADPH), EC 1.1.1, 1.1.1.79, 1.1.1.81
   H+ + Hydroxypyruvate + NADPH → (R)-Glycerate + NADP+  (cytosol)
   Genes: ECO111_1310 or ECO111_4373

135. b-galactosidase, EC 3.2.1.108, 3.2.1.23
   H2O + Lactose → D-Galactose + D-Glucose  (cytosol)
   Genes: ECO111_0380

136. b-galactosidase, EC 3.2.1.108, 3.2.1.23
   H2O + Lactose → D-Galactose + D-Glucose  (periplasm)
   Genes: ECO111_2850

137. Lyxose isomerase, EC 5.3.1.-
   L-Lyxose → L-Xylulose  (cytosol)
   Genes: ECO111_4727

138. L-xylulokinase, EC 2.7.1.53
   ATP + L-Xylulose → ADP + H+ + L-Xylulose 5-phosphate  (cytosol)
   Genes: ECO111_0065 or ECO111_4400

139. malate decarboxylating oxidoreductase (decarboxylating), EC 1.1.1.83
   D-Malate + NAD+ → CO2 + NADH + Pyruvate  (cytosol)
   Genes: ECO111_2306

140. 2-O-alpha-mannosyl-6-phosphate-D-glycerate hydrolase, EC 3.2.1.170
   H2O + 2(alpha-D-Mannosyl-6-phosphate)-D-glycerate → (R)-Glycerate + D-Mannose 6-phosphate  (cytosol)
   Genes: ECO111_0748

141. mannose 6-phosphate phosphatase
   H2O + D-Mannose 6-phosphate → D-Mannose + Phosphate  (cytosol)
   Genes: ECO111_0890

142. hexokinase (D-mannose:ATP), EC 2.7.1.1, 2.7.1.7
   ATP + D-Mannose → ADP + H+ + D-Mannose 6-phosphate  (cytosol)

143. phosphomannomutase, EC 5.4.2.8
   D-Mannose 1-phosphate ⇌ D-Mannose 6-phosphate  (cytosol)

144. D-mannonate hydrolyase, EC 4.2.1.8
   D-Mannonate → 2-Dehydro-3-deoxy-D-gluconate + H2O  (cytosol)
   Genes: ECO111_5178

145. 2-Oxobutanoate formate lyase, EC 2.3.1, 2.3.1.54
   2-Oxobutanoate + CoA → Formate + Propanoyl-CoA  (cytosol)
   Genes: ((ECO111_0970 and ECO111_0971) and ECO111_3305) or (ECO111_0970 and ECO111_0971) or (ECO111_0970 and ECO111_3938)

146. Formyl-CoA Transferase, EC 2.8.3.16
   Formyl-CoA + Oxalate ⇌ Formate + Oxalyl-CoA  (cytosol)
   Genes: ECO111_3110

147. Oxalyl-CoA decarboxylase, EC 4.1.1.8
   H+ + Oxalyl-CoA → CO2 + Formyl-CoA  (cytosol)
   Genes: ECO111_3109

148. Phosphoglycolate phosphatase, EC 3.1.3.18
   2-Phosphoglycolate + H2O → Glycolate + Phosphate  (cytosol)
   Genes: ECO111_4194

149. Glycolate oxidase
   Glycolate + Ubiquinone-8 → Glyoxylate + Ubiquinol-8  (cytosol)
   Genes: ECO111_3801 and ECO111_3799 and ECO111_3800

150. Glycolate oxidase
   Glycolate + Menaquinone 8 → Glyoxylate + Menaquinol 8  (cytosol)
   Genes: ECO111_3801 and ECO111_3799 and ECO111_3800

151. Glycolate oxidase
   2-Demethylmenaquinone 8 + Glycolate → 2-Demethylmenaquinol 8 + Glyoxylate  (cytosol)
   Genes: ECO111_3801 and ECO111_3799 and ECO111_3800

152. Phytase (periplasm)
   6 H2O + myo-Inositol hexakisphosphate → myo-Inositol + 6 Phosphate  (periplasm)
   Genes: ECO111_1091

153. phosphopentomutase 2 (deoxyribose), EC 5.4.2.7
   2-Deoxy-D-ribose 1-phosphate ⇌ 2-Deoxy-D-ribose 5-phosphate  (cytosol)
   Genes: ECO111_5243

154. deoxyribose-phosphate aldolase, EC 4.1.2.4
   2-Deoxy-D-ribose 5-phosphate → Acetaldehyde + Glyceraldehyde 3-phosphate  (cytosol)
   Genes: ECO111_5241

155. Phenylpropanoate Dioxygenase, EC 1.14.12.19
   H+ + NADH + O2 + Phenylpropanoate → cis-3-(3-carboxyethyl)-3,5-cyclohexadiene-1,2-diol + NAD+  (cytosol)
   Genes: ECO111_3262 and ECO111_3263 and ECO111_3264 and ECO111_3266

156. 2,3-dihydroxyphenylpropionate dehydrogenase, EC 1.3.1.87
   cis-3-(3-carboxyethyl)-3,5-cyclohexadiene-1,2-diol + NAD+ → 3-(2,3-Dihydroxyphenyl)propanoate + H+ + NADH  (cytosol)
   Genes: ECO111_3265

157. ribose 1-phosphokinase
   ATP + alpha-D-Ribose 1-phosphate → ADP + H+ + D-Ribose 1,5-bisphosphate  (cytosol)

158. ribose-1,5-bisphosphokinase, EC 2.7.4.23
   ATP + D-Ribose 1,5-bisphosphate → ADP + 5-Phospho-alpha-D-ribose 1-diphosphate  (cytosol)
   Genes: ECO111_4965

159. ribose 5-phosphate phosphatase
   H2O + alpha-D-Ribose 5-phosphate → Phosphate + D-Ribose  (periplasm)
   Genes: ECO111_4930

160. L-rhamnose isomerase, EC 5.3.1.14
   L-Rhamnose ⇌ L-Rhamnulose  (cytosol)
   Genes: ECO111_4727

161. rhamnulokinase, EC 2.7.1.5
   ATP + L-Rhamnulose → ADP + H+ + L-Rhamnulose 1-phosphate  (cytosol)
   Genes: ECO111_4728

162. L(+)-tartrate dehydratase, EC 4.2.1.32
   L-tartrate → H2O + Oxaloacetate  (cytosol)
   Genes: ECO111_3884 and ECO111_3885

163. Taurine dioxygenase, EC 1.14.11.17
   2-Oxoglutarate + O2 + Taurine → Aminoacetaldehyde + CO2 + H+ + Sulfite + Succinate  (cytosol)
   Genes: ECO111_0401

164. alpha,alpha-trehalase (periplasm), EC 3.2.1.28
   H2O + Trehalose → 2 D-Glucose  (periplasm)
   Genes: ECO111_1526

165. UDP-N-acetyl-D-galactosamine pyrophosphohydrolase (periplasm), EC 3.6.1.45
   H2O + UDP-N-acetyl-D-galactosamine → N-Acetyl-D-galactosamine 1-phosphate + 2 H+ + UMP  (periplasm)
   Genes: ECO111_0515

166. N-acetyl-D-galactosamine 1-phosphatase (periplasm), EC 3.1.3.10
   N-Acetyl-D-galactosamine 1-phosphate + H2O → N-Acetyl-D-galactosamine + Phosphate  (periplasm)

167. UDP-N-acetyl-D-glucosamine pyrophosphohydrolase (periplasm), EC 3.6.1.45
   H2O + UDP-N-acetyl-D-glucosamine → N-Acetyl-D-glucosamine 1-phosphate + 2 H+ + UMP  (periplasm)
   Genes: ECO111_0515

168. N-acetyl-D-glucosamine 1-phosphatase (periplasm), EC 3.1.3.10
   N-Acetyl-D-glucosamine 1-phosphate + H2O → N-Acetyl-D-glucosamine + Phosphate  (periplasm)

169. UDPgalactose pyrophosphohydrolase, EC 3.6.1.45
   H2O + UDPgalactose → alpha-D-Galactose 1-phosphate + 2 H+ + UMP  (periplasm)
   Genes: ECO111_0515

170. D-galactose 1-phosphatase, EC 3.1.3.94
   alpha-D-Galactose 1-phosphate + H2O → D-Galactose + Phosphate  (periplasm)
   Genes: ECO111_1113

171. UDPglucose pyrophosphohydrolase, EC 3.6.1.45, 3.6.1.8, 3.6.1.9
   H2O + UDPglucose → D-Glucose 1-phosphate + 2 H+ + UMP  (periplasm)
   Genes: ECO111_0515

172. UDP-D-glucuronate pyrophosphohydrolase (periplasm)
   H2O + UDP-D-glucuronate → D-Glucuronate 1-phosphate + 2 H+ + UMP  (periplasm)
   Genes: ECO111_0515

173. Glucuronate 1-phosphate phosphatase (periplasm)
   D-Glucuronate 1-phosphate + H2O → D-Glucuronate + Phosphate  (periplasm)

174. Uridine hydrolase, EC 3.2.2.3
   H2O + Uridine → D-Ribose + Uracil  (cytosol)
   Genes: ECO111_2880 or ECO111_0681 or ECO111_0030

175. xylose isomerase, EC 5.3.1.5
   D-Xylose ⇌ D-Xylulose  (cytosol)
   Genes: ECO111_4385

176. xylulokinase, EC 2.7.1.17
   ATP + D-Xylulose → ADP + H+ + D-Xylulose 5-phosphate  (cytosol)
   Genes: ECO111_0065 or ECO111_4384

177. D Tagatose 1 phosphate kinase
   ATP + D-Tagatose-1-phosphate → ADP + H+ + D-Tagatose 1,6-biphosphate  (cytosol)
   Genes: ECO111_2233

178. chitobiose-6-phosphate hydrolase
   chitobiose-6-phosphate + H2O → N-Acetyl-D-glucosamine 6-phosphate + N-Acetyl-D-glucosamine  (cytosol)
   Genes: ECO111_2245 Closed in the default model.

179. 2hh24dd hydratase
   2-Hydroxyhepta-2-4-dienedioate + H2O → 2,4-Dihydroxyhept-2-enedioate  (cytosol)
   Genes: ECO111_5210

180. 2,4-dihydroxyhept-2-ene-1,7-dioic acid aldolase, EC 4.1.2, 4.1.2.52
   2,4-Dihydroxyhept-2-enedioate → Pyruvate + Succinic semialdehyde  (cytosol)
   Genes: ECO111_5209 and rhmA

181. sucrose hydrolase, EC 2.4.1.10, 2.4.1.4, 2.4.1.9
   H2O + Sucrose → D-Fructose + D-Glucose  (cytosol)
   Genes: ECO111_3098

182. Salicin hydrolase, EC 3.2.1.21
   H2O + Salicin → 2 Hydroxymethyl phenol + D-Glucose  (cytosol)
   Genes: ECO111_1930

183. cellobiose hydrolase, EC 3.2.1.86
   Cellobiose 6 phosphate → D-Glucose 6-phosphate + D-Glucose  (cytosol)
   Genes: ECO111_1930

184. cellobiose hydrolase, EC 3.2.1.21, 3.2.1.74
   Cellobiose → 2 D-Glucose  (cytosol)
   Genes: ECO111_1930

185. L-fucose isomerase, EC 5.3.1.3
   D-Arabinose ⇌ D-Ribulose  (cytosol)
   Genes: ECO111_3527

186. Galactosamine-6-phosphate isomerase
   N Acetyl D galactosamine 6 phosphate → D-Tagatose 6-phosphate  (cytosol)
   Genes: ECO111_3965

187. gamma-glutamyl-gamma aminobutyric acid dehydrogenase, EC 1.2.1.-
   gamma-glutamyl-gamma-butyraldehyde + H2O + NADP+ ⇌ gamma-glutamyl-gamma aminobutyric acid + 2 H+ + NADPH  (cytosol)
   Genes: ECO111_1683

188. gamma-glutamyl-gamma-aminobutyric acid hydrolase, EC 3.5.1.94
   gamma-glutamyl-gamma aminobutyric acid + H2O → 4-Aminobutanoate + L-Glutamate  (cytosol)
   Genes: ECO111_1681

189. gamma glutamyl putrescine synthase, EC 6.3.1.11
   ATP + L-Glutamate + Putrescine → ADP + gamma-glutamyl-putrescine + H+ + Phosphate  (cytosol)
   Genes: ECO111_1680

190. gamma glutamyl putrescine oxidase
   gamma-glutamyl-putrescine + H2O + O2 → gamma-glutamyl-gamma-butyraldehyde + Hydrogen peroxide + Ammonium  (cytosol)
   Genes: ECO111_1684